Riboflavin metabolism in an organism or community that the file does not name
Subsystem of 1124 (emmaatlls/git_repository_emma), a genome-scale metabolic model of an organism or community that the file does not name. It holds 3 reactions and 4 genes.
The model file names no subsystems; reactions are grouped by the subsystem or pathway that their identifiers have in BiGG, VMH, KEGG or MetaCyc, so a group may be only a fragment of its pathway.

1. Acid phosphatase (FMN), EC 3.1.3.102, 3.1.3.2
   FMN C17H19N4O9P + H2O => Phosphate + Riboflavin C17H20N4O6  (cytosol)
   Genes: NDLJNA_01855 or NDLJNA_03282

2. GTP cyclohydrolase II
   GTP + 3 H2O => 2 5 Diamino 6 hydroxy 4 5 phosphoribosylamino pyrimidine + Formate + 2 H+ + Diphosphate  (cytosol)
   Genes: NDLJNA_01084

3. Diaminohydroxyphosphoribosylaminopyrimidine deaminase
   2 5 Diamino 6 hydroxy 4 5 phosphoribosylamino pyrimidine + H2O + H+ => 5-Amino-6-(5'-phosphoribosylamino)uracil + Ammonium  (cytosol)
   Genes: NDLJNA_03287